One subsystem of Cellulomonas_SEED_model (itsamit/GCM), a genome-scale metabolic model of an organism or community that the file does not name: 13 reactions and 10 genes.
The model file names no subsystems; reactions are grouped by the subsystem or pathway that their identifiers have in BiGG, VMH, KEGG or MetaCyc, so a group may be only a fragment of its pathway.

reaction | equation | compartment | EC | gene rule | PMID
CoA:apo-[acyl-carrier-protein] pantetheinephosphotransferase | CoA + apo-ACP <=> Adenosine + ACP | cytosol_0 | 2.7.8.-, 2.7.8.7 | fig|6666666.1000126.peg.1411 | -
ATP:pantothenate 4'-phosphotransferase | ATP + PAN <=> ADP + H+ + 4-phosphopantothenate | cytosol_0 | 2.7.1.33 | fig|6666666.1000126.peg.2947 or fig|6666666.1000126.peg.1889 or fig|6666666.1000126.peg.1889 or fig|6666666.1000126.peg.2947 | -
4 Phosphopantothenate L cysteine ligase | CTP + L-Cysteine + 4-phosphopantothenate => PPi + CMP + 2 H+ + (R)-4'-Phosphopantothenoyl-L-cysteine | cytosol_0 | 6.3.2.5 | fig|6666666.1000126.peg.914 | -
ATP:pantothenate 4'-phosphotransferase | ATP + N-Pantothenoylcysteine <=> ADP + H+ + (R)-4'-Phosphopantothenoyl-L-cysteine | cytosol_0 | 2.7.1.33 | fig|6666666.1000126.peg.2947 or fig|6666666.1000126.peg.1889 | -
N-[(R)-4'-Phosphopantothenoyl]-L-cysteine carboxy-lyase | H+ + (R)-4'-Phosphopantothenoyl-L-cysteine => CO2 + Phosphopantetheine | cytosol_0 | 4.1.1.36 | fig|6666666.1000126.peg.914 and fig|6666666.1000126.peg.914 | -
ATP:pantetheine-4'-phosphate adenylyltransferase | ATP + Phosphopantetheine <=> PPi + Dephospho-CoA | cytosol_0 | 2.7.7.3 | fig|6666666.1000126.peg.1570 | -
ATP:dephospho-CoA 3'-phosphotransferase | ATP + Dephospho-CoA => ADP + CoA + H+ | cytosol_0 | 2.7.1.24 | fig|6666666.1000126.peg.1035 | -
ATP:pantothenate 4'-phosphotransferase | ATP + Pantetheine <=> ADP + H+ + Phosphopantetheine | cytosol_0 | 2.7.1.33, 2.7.1.34 | fig|6666666.1000126.peg.2947 or fig|6666666.1000126.peg.1889 | -
4 Phosphopantothenate L cysteine ligase | ATP + L-Cysteine + 4-phosphopantothenate => PPi + AMP + 2 H+ + (R)-4'-Phosphopantothenoyl-L-cysteine | cytosol_0 | 6.3.2.5, 6.3.2.51 | fig|6666666.1000126.peg.914 | -
2,3-Dihydroxy-3-methylbutanoate:NADP+ oxidoreductase (isomerizing) | ALCTT + NADPH + H+ => NADP + 2,3-Dihydroxy-isovalerate | cytosol_0 | 1.1.1.86 | unknown gene | -
2,3-Dihydroxy-3-methylbutanoate hydro-lyase | 2,3-Dihydroxy-isovalerate => H2O + 3-Methyl-2-oxobutanoate | cytosol_0 | 4.2.1.9 | fig|6666666.1000126.peg.263 or fig|6666666.1000126.peg.259 | -
5 10 Methylenetetrahydrofolate 3 methyl 2 oxobutanoate hydroxymethyltransferase | H2O + 3-Methyl-2-oxobutanoate + 5-10-Methylenetetrahydrofolate <=> Tetrahydrofolate + 2-Dehydropantoate | cytosol_0 | 2.1.2.11 | fig|6666666.1000126.peg.1308 or fig|6666666.1000126.peg.1823 | -
Pantoate NADP plus 2 oxidoreductase | 2-Dehydropantoate + NADPH + H+ => NADP + Pantoate | cytosol_0 | 1.1.1.169 | unknown gene | -

Genes: fig|6666666.1000126.peg.914, fig|6666666.1000126.peg.263, fig|6666666.1000126.peg.259, fig|6666666.1000126.peg.1035, fig|6666666.1000126.peg.1570, fig|6666666.1000126.peg.1411, fig|6666666.1000126.peg.2947, fig|6666666.1000126.peg.1889, fig|6666666.1000126.peg.1308, fig|6666666.1000126.peg.1823

Subsystem: Pantothenate and CoA biosynthesis